tarmodel019D (hongzhonglu/AlphaGEM): Redox Metabolism
Organism: an organism or community that the file does not name
5 reactions and 7 genes.
The model file names no subsystems; reactions are grouped by the subsystem or pathway that their identifiers have in BiGG, VMH, KEGG or MetaCyc, so a group may be only a fragment of its pathway.

- ATP + L-Cysteine + 1-O-(2-Amino-2-deoxy-alpha-D-glucopyranosyl)-1D-myo-inositol → AMP + 1-O-[2-(L-Cysteinamido)-2-deoxy-alpha-D-glucopyranosyl]-1D-myo-inositol + 2 H+ + Diphosphate in the cytosol. cys-1L-myo-inositol 2-deoxy-D-glucopyranoside synthase (EC 6.3.1.13), encoded by 3_508. PMID 16554727.
- H+ + Mycothione + NADPH → 2 mycothiol (reduced) + NADP+ in the cytosol. mycothiol reductase (nadp dependent), no gene assigned.
- Hydrogen peroxide + Methanol → Formaldehyde + 2 H2O in the cytosol. Peroxidase (multiple substrates) (EC 1.11.1.21), encoded by 3_5415.
- Formaldehyde + H2O + NAD+ → Formate + 2 H+ + NADH in the cytosol. aldehyde dehydrogenase (formaldehyde, NAD) (EC 1.2.1.46), encoded by 3_1766.
- 2 H+ [cytosol] + Menaquinol 9 [cytosol] + 0.5 O2 [cytosol] → H2O [cytosol] + 2 H+ [extracellular space] + Menaquinone 9 [cytosol]. cytochrome oxidase bd (menaquinol-9: 2 protons), encoded by 3_3881 and 3_4449 and 2_1461 and 3_4003 and 2_1461.

Genes: 3_1766, 3_508, 3_5415, 3_3881, 3_4449, 2_1461, 3_4003